# Propanoate metabolism - Xanthomonas citri pv. citri MN10
KEGG pathway xcw00640
Organism: Xanthomonas citri pv. citri MN10 (Prokaryotes > Bacteria > other Gammaproteobacteria > Xanthomonas)
Projected from a reference pathway through KEGG orthologs, so not all of it need apply to this organism.
Class: Metabolism > Carbohydrate metabolism

Methylcitrate cycle (module M00982, complete in this genome)
Step 1: Oxaloacetate + Propanoyl-CoA <=> 2-Methylcitrate. 2-Methylcitrate + CoA <=> Propanoyl-CoA + Oxaloacetate + H2O (R00931, EC 2.3.3.5). Catalysed by 2-methylcitrate synthase: J162_01268.
Step 2: 2-Methylcitrate => 2-Methyl-trans-aconitate. 2-Methylcitrate <=> 2-Methyl-trans-aconitate + H2O (R11263, EC 4.2.1.117). Catalysed by 2-methylcitrate dehydratase (2-methyl-trans-aconitate forming): J162_01269.
Step 3: 2-Methyl-trans-aconitate <=> (Z)-But-2-ene-1,2,3-tricarboxylate (R11264, EC 5.3.3.-). Catalysed by 2-methylaconitate isomerase: J162_01272.
Step 4: (Z)-But-2-ene-1,2,3-tricarboxylate <=> (2S,3R)-3-Hydroxybutane-1,2,3-tricarboxylate. (2S,3R)-3-Hydroxybutane-1,2,3-tricarboxylate <=> (Z)-But-2-ene-1,2,3-tricarboxylate + H2O (R04425, EC 4.2.1.99). Catalysed by aconitate hydratase 2 / 2-methylisocitrate dehydratase: J162_02029.
Step 5: (2S,3R)-3-Hydroxybutane-1,2,3-tricarboxylate <=> Succinate. (2S,3R)-3-Hydroxybutane-1,2,3-tricarboxylate <=> Pyruvate + Succinate (R00409, EC 4.1.3.30). Catalysed by methylisocitrate lyase: J162_01267.
Step 6: Succinate => Fumarate. Quinone + Succinate <=> Hydroquinone + Fumarate (R02164, EC 1.3.5.1). Catalysed by succinate dehydrogenase flavoprotein subunit: J162_02226; succinate dehydrogenase iron-sulfur subunit: J162_02228; succinate dehydrogenase cytochrome b subunit: J162_02224; succinate dehydrogenase membrane anchor subunit: J162_02225.
Step 7: Fumarate => (S)-Malate. (S)-Malate <=> Fumarate + H2O (R01082, EC 4.2.1.2). Catalysed by fumarate hydratase, class I: J162_01603; fumarate hydratase, class II: J162_01690.
Step 8: (S)-Malate => Oxaloacetate. (S)-Malate + NAD+ <=> Oxaloacetate + NADH + H+ (R00342, EC 1.1.1.37). Catalysed by malate dehydrogenase: J162_01129.

Further reactions
Propenoyl-CoA <=> 3-Hydroxypropionyl-CoA. 3-Hydroxypropionyl-CoA <=> Propenoyl-CoA + H2O (R03045, EC 4.2.1.17). Catalysed by 3-hydroxyacyl-CoA dehydrogenase / enoyl-CoA hydratase / 3-hydroxybutyryl-CoA epimerase: J162_01458.
3-Oxopropanoate => Acetyl-CoA. 3-Oxopropanoate + CoA + NAD+ <=> Acetyl-CoA + CO2 + NADH + H+ (R00705, EC 1.2.1.18, 1.2.1.27). Catalysed by malonate-semialdehyde dehydrogenase (acetylating) / methylmalonate-semialdehyde dehydrogenase: J162_01452.
3-Oxopropanoate => Acetyl-CoA. 3-Oxopropanoate + CoA + NADP+ <=> Acetyl-CoA + CO2 + NADPH + H+ (R00706, EC 1.2.1.18). Catalysed by malonate-semialdehyde dehydrogenase (acetylating) / methylmalonate-semialdehyde dehydrogenase: J162_01452.
Propanoyl-CoA <=> Propionyladenylate. Propionyladenylate + CoA <=> AMP + Propanoyl-CoA (R00926, EC 6.2.1.1). Catalysed by acetyl-CoA synthetase: J162_04314.
Propionyladenylate <=> Propanoate. ATP + Propanoate <=> Diphosphate + Propionyladenylate (R01354, EC 6.2.1.1). Catalysed by acetyl-CoA synthetase: J162_04314.
Thiamin diphosphate + 2-Oxobutanoate => 2-(alpha-Hydroxypropyl)thiamine diphosphate. 2-Oxobutanoate + Thiamin diphosphate <=> 2-(alpha-Hydroxypropyl)thiamine diphosphate + CO2 (R10996, EC 1.2.4.4). Catalysed by 2-oxoisovalerate dehydrogenase E1 component subunit alpha: J162_00566; 2-oxoisovalerate dehydrogenase E1 component subunit beta: J162_00565.
2-(alpha-Hydroxypropyl)thiamine diphosphate + Enzyme N6-(lipoyl)lysine <=> Enzyme N6-(S-propyldihydrolipoyl)lysine + Thiamin diphosphate (R10997, EC 1.2.4.4). Catalysed by 2-oxoisovalerate dehydrogenase E1 component subunit alpha: J162_00566; 2-oxoisovalerate dehydrogenase E1 component subunit beta: J162_00565.
Enzyme N6-(S-propyldihydrolipoyl)lysine => Enzyme N6-(dihydrolipoyl)lysine + Propanoyl-CoA. Propanoyl-CoA + Enzyme N6-(dihydrolipoyl)lysine <=> CoA + Enzyme N6-(S-propyldihydrolipoyl)lysine (R10998, EC 2.3.1.168). Catalysed by 2-oxoisovalerate dehydrogenase E2 component (dihydrolipoyl transacylase): J162_00563.
Enzyme N6-(dihydrolipoyl)lysine => Enzyme N6-(lipoyl)lysine. Enzyme N6-(dihydrolipoyl)lysine + NAD+ <=> Enzyme N6-(lipoyl)lysine + NADH + H+ (R07618, EC 1.8.1.4). Catalysed by dihydrolipoyl dehydrogenase: J162_03821, J162_01681.
3-Oxopropanoate <=> beta-Alanine. L-Alanine + 3-Oxopropanoate <=> Pyruvate + beta-Alanine (R00907, EC 2.6.1.18). Catalysed by beta-alanine--pyruvate transaminase: J162_02654.
Acetyl-CoA => Malonyl-CoA. ATP + Acetyl-CoA + HCO3- <=> ADP + Orthophosphate + Malonyl-CoA (R00742, EC 6.4.1.2). Catalysed by acetyl-CoA carboxylase, biotin carboxylase subunit: J162_00647; acetyl-CoA carboxylase carboxyl transferase subunit alpha: J162_01547; acetyl-CoA carboxylase carboxyl transferase subunit beta: J162_02881; acetyl-CoA carboxylase biotin carboxyl carrier protein: J162_00649.
(S)-Methylmalonate semialdehyde => Propanoyl-CoA. (S)-Methylmalonate semialdehyde + CoA + NAD+ <=> Propanoyl-CoA + CO2 + NADH + H+ (R00935, EC 1.2.1.27). Catalysed by malonate-semialdehyde dehydrogenase (acetylating) / methylmalonate-semialdehyde dehydrogenase: J162_01452.
Succinate <=> Succinyl-CoA. ATP + Succinate + CoA <=> ADP + Orthophosphate + Succinyl-CoA (R00405, EC 6.2.1.5). Catalysed by succinyl-CoA synthetase alpha subunit: J162_03399; succinyl-CoA synthetase beta subunit: J162_03400.

Modules complete in this genome
Methylcitrate cycle (M00982)
